Glutathione metabolism - Streptococcus suis SC070731 (serotype 2)
KEGG pathway ssus00480
Organism: Streptococcus suis SC070731 (serotype 2) (Prokaryotes > Bacteria > Bacilli > Streptococcus)
Derived from the reference map by orthology, which does not show that the pathway is active here.
Class: Metabolism > Metabolism of other amino acids

## Reactions
  L-Glutamate => gamma-L-Glutamyl-L-cysteine. ATP + L-Glutamate + L-Cysteine <=> ADP + Orthophosphate + gamma-L-Glutamyl-L-cysteine (R00894, EC 6.3.2.2). Catalysed by glutamate---cysteine ligase: NJAUSS_1812.
  NADPH + Glutathione disulfide => NADP+ + Glutathione. 2 Glutathione + NADP+ <=> Glutathione disulfide + NADPH + H+ (R00115, EC 1.8.1.7). Catalysed by glutathione reductase (NADPH): NJAUSS_0482.
  Glutathione => Glutathione disulfide. Hydrogen peroxide + 2 Glutathione <=> Glutathione disulfide + 2 H2O (R00274, EC 1.11.1.9). Catalysed by glutathione peroxidase: NJAUSS_0707.
  NADP+ => NADPH. Isocitrate + NADP+ <=> 2-Oxoglutarate + CO2 + NADPH + H+ (R00267, EC 1.1.1.42). Catalysed by isocitrate dehydrogenase: NJAUSS_1112.
  NADP+ => NADPH. 6-Phospho-D-gluconate + NADP+ <=> D-Ribulose 5-phosphate + CO2 + NADPH + H+ (R01528, EC 1.1.1.44). Catalysed by 6-phosphogluconate dehydrogenase: NJAUSS_1601.
  NADP+ => NADPH. beta-D-Glucose 6-phosphate + NADP+ <=> D-Glucono-1,5-lactone 6-phosphate + NADPH + H+ (R02736, EC 1.1.1.363, 1.1.1.49). Catalysed by glucose-6-phosphate 1-dehydrogenase: NJAUSS_1097.
